Glutathione metabolism in Caulobacter vibrioides CB15
Subsystem of Caulobacter crescentus CB15 (ModelSEED/ProjectNotebooks), a genome-scale metabolic model of Caulobacter vibrioides CB15. It holds 5 reactions and 12 genes.
The model file names no subsystems; reactions are grouped by the subsystem or pathway that their identifiers have in BiGG, VMH, KEGG or MetaCyc, so a group may be only a fragment of its pathway.

- gamma-Glutamylcysteine + ATP + Glycine -> Phosphate + ADP + H+ + GSH in the cytosol. gamma-L-Glutamyl-L-cysteine:glycine ligase (ADP-forming) (EC 6.3.2.3), encoded by peg_140.
- H2O + GSH <-> Cys-Gly + L-Glutamate in the cytosol. glutathione hydralase (periplasmic) (EC 2.3.2.2, 3.4.19.13), encoded by peg_980 or peg_530 or peg_103.
- L-Cysteine + ATP + L-Glutamate -> gamma-Glutamylcysteine + Phosphate + ADP + H+ in the cytosol. L-Glutamate:L-cysteine gamma-ligase (ADP-forming) (EC 6.3.2.2), encoded by peg_3388.
- Cys-Gly + H2O <-> L-Cysteine + Glycine in the cytosol. membrane alanyl aminopeptidase (EC 3.4.11.1, 3.4.11.2, 3.4.11.23), encoded by peg_1681 or peg_96 or peg_2464 or peg_2911 or peg_2656 or peg_973.
- NADP + 2 GSH <-> NADPH + H+ + Oxidized glutathione in the cytosol. glutathione:NADP+ oxidoreductase (EC 1.6.4.2, 1.8.1.7), encoded by peg_2285.

Genes: peg_140, peg_980, peg_530, peg_103, peg_1681, peg_96, peg_2464, peg_2911, peg_2656, peg_973, peg_3388, peg_2285